SRR9222448.asm1 (Gibbons-Lab/2021_microbiome_course_data): Pyrimidine metabolism
Organism: an organism or community that the file does not name
9 reactions and 6 genes.
The model file names no subsystems; reactions are grouped by the subsystem or pathway that their identifiers have in BiGG, VMH, KEGG or MetaCyc, so a group may be only a fragment of its pathway.

1. DCMP deaminase (DCMPDA), EC 3.5.4.12
   DCMP + H2O + H+ -> DUMP + Ammonium  (cytosol)
   Genes: k141_94_64

2. Dihydropyrimidinase (DHPD), EC 3.5.2.2
   5,6-dihydrouracil + H2O -> N-Carbamoyl-beta-alanine + H+  (cytosol)
   Genes: k141_179_32

3. Beta-ureidopropionase (BUPN), EC 3.5.1.6
   N-Carbamoyl-beta-alanine + H2O + 2 H+ -> Beta-Alanine + CO2 + Ammonium  (cytosol)

4. Nucleoside-triphosphatase (UTP) (NTP7), EC 3.1.3.2, 3.6.1.15, 3.6.1.39, 3.6.1.5
   H2O + UTP -> H+ + Phosphate + UDP  (cytosol)
   Genes: k141_234_4

5. RNTR3_2
   CTP + Reduced FMN -> DCTP + FMN C17H19N4O9P + H2O  (cytosol)
   Genes: k141_119_74

6. RNTR4_2
   Reduced FMN + UTP -> DUTP + FMN C17H19N4O9P + H2O  (cytosol)
   Genes: k141_119_74

7. ITP:cytidine 5'-phosphotransferase (ITCY), EC 2.7.1.48
   Cytidine + ITP -> CMP + H+ + IDP  (cytosol)
   Genes: k141_15_15

8. Pyruvate kinase(5) (PYK5), EC 2.7.1.40
   H+ + IDP + Phosphoenolpyruvate -> ITP + Pyruvate  (cytosol)
   Genes: k141_1_63

9. Uridine kinase (ITP:Uridine) (URIK3), EC 2.7.1.48
   ITP + Uridine -> H+ + IDP + UMP  (cytosol)
   Genes: k141_15_15